Sphingolipid Metabolism in an organism or community that the file does not name
Subsystem of pcyn (Chenmengpin/computational-biology), a genome-scale metabolic model of an organism or community that the file does not name. It holds 3 reactions.

reaction | equation | compartment | EC | gene rule | PMID
DHCRD1pf_18_0_18_0: dihydroceramidedesaturase(plasmodiumfalciparum) | N-(octadecanoyl)-sphinganine + Nicotinamideadeninedinucleotidephosphate => N-(octadecanoyl)-sphing-4-enine + H+ + Nicotinamideadeninedinucleotidephosphate-reduced | cytosol | - | - | -
DHCRD1pf_18_0_24_0: dihydroceramidedesaturase(plasmodiumfalciparum) | N-(tetracosanoyl)-sphinganine + Nicotinamideadeninedinucleotidephosphate => N-(tetracosanoyl)-sphing-4-enine + H+ + Nicotinamideadeninedinucleotidephosphate-reduced | cytosol | - | - | -
DHCRD1pf_18_0_16_0: dihydroceramidedesaturase(plasmodiumfalciparum) | N-(hexadecanoyl)-sphinganine(dihydroceramide) + Nicotinamideadeninedinucleotidephosphate => N-(hexadecanoyl)-sphing-4-enine + H+ + Nicotinamideadeninedinucleotidephosphate-reduced | cytosol | - | - | -